One subsystem of Path2Models BMID000000142232, a genome-scale metabolic model of Mycoplasma gallisepticum WI01_2001.043-13-2P: 2 reactions and 1 gene.
The model assigns no subsystems; reactions are grouped by the KEGG pathway of their KEGG reaction, so a group may be only a fragment of its pathway. Arrows are two-way because the pipeline did not curate directions.

1. L-cysteinylglycine dipeptidase, EC 3.4.11.1, 3.4.11.2, 3.4.11.23, 3.4.13.-, 3.4.13.18, 3.4.13.3
   H2O + L-cysteinylglycine <=> glycine + L-cysteine zwitterion  (intracellular)
   Genes: HFMG01WIA_3342

2. R04951, EC 3.4.11.1, 3.4.11.2, 3.4.11.23, 3.4.13.-
   H2O + R-S-Cysteinylglycine <=> S-alkyl-L-cysteine + glycine  (intracellular)
   Genes: HFMG01WIA_3342

Subsystem: Glutathione metabolism